Glycolysis/gluconeogenesis in Helicobacter pylori Hp H 18
Subsystem of AGORA2 Helicobacter pylori Hp H 18, a genome-scale metabolic model of Helicobacter pylori Hp H 18, version 2.01. It holds 22 reactions and 21 genes.
Reactions are grouped by the subsystem they have in other AGORA2 strains.

reaction | equation | compartment | EC | gene rule | PMID
ALCD2x: alcohol dehydrogenase (ethanol) | Ethanol + NAD+ <=> Acetaldehyde + H+ + NADH | cytoplasm | 1.1.1.1, 1.1.1.71 | AYS30_RS08320 or AYS30_RS03500 or AYS30_RS03500 or AYS30_RS08320 | -
ENO: Enolase | D-Glycerate 2-phosphate <=> H2O + Phosphoenolpyruvate | cytoplasm | 4.2.1.11 | AYS30_RS01305 | -
HEX1: Hexokinase (D-Glucose:ATP) | ATP + D-glucose => ADP + D-Glucose 6-phosphate + H+ | cytoplasm | 2.7.1.1, 2.7.1.2 | WP_001126916.1 or AYS30_RS03505 | -
G6PI: alpha-D-Glucose 6-phosphate ketol-isomerase | D-Glucose 6-phosphate <=> beta-D-glucose 6-phosphate | cytoplasm | 5.3.1.9 | WP_000957623.1 or AYS30_RS06410 | -
G6PI3: beta-D-Glucose 6-phosphate ketol-isomerase | beta-D-glucose 6-phosphate <=> D-Fructose 6-phosphate | cytoplasm | 5.3.1.9 | AYS30_RS06410 or WP_000957623.1 | -
PFK: Phosphofructokinase | ATP + D-Fructose 6-phosphate => ADP + D-Fructose 1,6-bisphosphate + H+ | cytoplasm | 2.7.1.11 | - | -
FBA: Fructose-Bisphosphate Aldolase | D-Fructose 1,6-bisphosphate <=> Dihydroxyacetone phosphate + Glyceraldehyde 3-phosphate | cytoplasm | 4.1.2.13 | AYS30_RS01410 | -
TPI: Triose-Phosphate Isomerase | Dihydroxyacetone phosphate <=> Glyceraldehyde 3-phosphate | cytoplasm | 5.3.1.1 | AYS30_RS01485 | -
GAPD: Glyceraldehyde-3-Phosphate Dehydrogenase | Glyceraldehyde 3-phosphate + NAD+ + phosphate <=> 3-Phospho-D-glyceroyl phosphate + H+ + NADH | cytoplasm | 1.2.1.12, 1.2.1.59 | AYS30_RS07610 or AYS30_RS05515 | -
DPGM: Diphosphoglyceromutase | 3-Phospho-D-glyceroyl phosphate <=> 2,3-bisphosphonato-D-glycerate(5-) + H+ | cytoplasm | 5.4.2.4 | AYS30_RS07265 | -
PGK: Phosphoglycerate Kinase | 3-Phospho-D-glycerate + ATP <=> 3-Phospho-D-glyceroyl phosphate + ADP | cytoplasm | 2.7.2.3 | AYS30_RS07605 or WP_000879986.1 | -
FBP: Fructose-Bisphosphatase | D-Fructose 1,6-bisphosphate + H2O => D-Fructose 6-phosphate + phosphate | cytoplasm | 3.1.3.11 | AYS30_RS08370 | -
PGI: Glucose-6-Phosphate Isomerase | D-Glucose 6-phosphate <=> D-Fructose 6-phosphate | cytoplasm | 5.3.1.9 | AYS30_RS06410 or WP_000957623.1 | -
PGMT: Phosphoglucomutase | D-Glucose 1-phosphate <=> D-Glucose 6-phosphate | cytoplasm | 5.4.2.2, 5.4.2.5, 5.4.2.8 | AYS30_RS07265 | -
HEXb: ATPD-glucose 6-phosphotransferase | ATP + beta D-glucose => ADP + beta-D-glucose 6-phosphate + H+ | cytoplasm | 2.7.1.1 | WP_001126916.1 or AYS30_RS03505 | -
PEPCK: Phosphoenolpyruvate Carboxykinase (GTP) | GTP + Oxaloacetate => CO2 + GDP + Phosphoenolpyruvate | cytoplasm | 4.1.1.32 | AYS30_RS05140 | -
PFK_2: Phosphofructokinase | ATP + D-Tagatose 6-phosphate => ADP + H+ + D-Tagatose 1,6-biphosphate | cytoplasm | 2.7.1.11 | WP_000150059.1 | -
PGM: Phosphoglycerate Mutase | D-Glycerate 2-phosphate <=> 3-Phospho-D-glycerate | cytoplasm | 5.4.2.1, 5.4.2.11, 5.4.2.12 | WP_000057685.1 or AYS30_RS05790 | -
PPS: phosphoenolpyruvate synthase | ATP + H2O + Pyruvate => AMP + 2 H+ + Phosphoenolpyruvate + phosphate | cytoplasm | 2.7.9.2 | WP_001269164.1 or AYS30_RS01145 | -
PDHa: pyruvate dehydrogenase (lipoamide) | H+ + lipoamide + Pyruvate => S-Acetyldihydrolipoamide + CO2 | cytoplasm | 1.2.4.1 | - | -
PDHbr: pyruvate dehydrogenase (dihydrolipoamide) reversible | S-Acetyldihydrolipoamide + CoA <=> Acetyl-CoA + dihydrolipoamide | cytoplasm | 2.3.1.12 | - | -
PDHc: pyruvate dehydrogenase (dihydrolipoamide dehydrogenase) | dihydrolipoamide + NAD+ => H+ + lipoamide + NADH | cytoplasm | 1.8.1.4 | - | -